Ubiquinone and other terpenoid-quinone biosynthesis in Ligilactobacillus salivarius SMXD51
Subsystem of Lactobacillus salivarius SMXD51 (Tjmoutinho/Lactobacillus), a genome-scale metabolic model of Ligilactobacillus salivarius SMXD51. It holds 12 reactions and 6 genes.
The model file names no subsystems; reactions are grouped by the subsystem or pathway that their identifiers have in BiGG, VMH, KEGG or MetaCyc, so a group may be only a fragment of its pathway.

- 2-Oxoglutarate + L-Tyrosine <=> L-Glutamate + p-hydroxyphenylpyruvate in the cytosol. L-Tyrosine:2-oxoglutarate aminotransferase (EC 2.6.1.1, 2.6.1.5, 2.6.1.57), encoded by (1108963_._3_._peg_._1002 or 1108963_._3_._peg_._1254 or 1108963_._3_._peg_._1686) or 1108963_._3_._peg_._1757.
- ATP + CoA + Succinylbenzoate <=> PPi + AMP + H+ + Succinylbenzoyl-CoA in the cytosol. O-Succinylbenzoate:CoA ligase (AMP-forming) (EC 6.2.1.26), encoded by 1108963_._3_._peg_._942.
- H+ + Succinylbenzoyl-CoA => H2O + 1,4-Dihydroxy-2-naphthoyl-CoA in the cytosol. 4-(2-carboxyphenyl)-4-oxobutanoyl-CoA dehydratase (cyclizing) (EC 4.1.3.36), encoded by 1108963_._3_._peg_._941.
- S-Adenosyl-L-methionine + 2-Octaprenyl-6-methoxy-1,4-benzoquinone => S-Adenosyl-homocysteine + H+ + 2-Octaprenyl-3-methyl-6-methoxy-1,4-benzoquinone in the cytosol. rxn03397_c (EC 2.1.1.201), no gene assigned.
- NADPH + O2 + H+ + 2-Octaprenyl-3-methyl-6-methoxy-1,4-benzoquinone => H2O + NADP + 2-Octaprenyl-3-methyl-5-hydroxy-6-methoxy-1,4-benzoquinone in the cytosol. 2-Octaprenyl-3-methyl-6-methoxy-1,4-benzoquinone ,NADPH2:oxygen oxidoreductase (EC 1.14.13.-), no gene assigned.
- S-Adenosyl-L-methionine + 2-Octaprenyl-3-methyl-5-hydroxy-6-methoxy-1,4-benzoquinone => S-Adenosyl-homocysteine + H+ + Ubiquinone-8 in the cytosol. 3-demethylubiquinone-9 3-o-methyltransferase (EC 2.1.1.64), no gene assigned.
- H2O + Succinylbenzoate => SHCHC in the cytosol. (1R,6R)-6-hydroxy-2-succinylcyclohexa-2,4-diene-1-carboxylate hydrolyase (2-succinylbenzoate-forming) (EC 4.2.1.113), no gene assigned.
- Isochorismate => Chorismate in the cytosol. Chorismate hydroxymutase (EC 5.4.4.2, 5.4.99.6), no gene assigned.
- Chorismate => Pyruvate + 4-Hydroxybenzoate in the cytosol. chorismate pyruvate-lyase (4-hydroxybenzoate-forming) (EC 4.1.3.40), no gene assigned.
- 4-Hydroxybenzoate + Farnesylfarnesylgeraniol => PPi + H+ + 3-Octaprenyl-4-hydroxybenzoate in the cytosol. all-trans-octaprenyl-diphosphate:4-hydroxybenzoate 3-octaprenyltransferase (EC 2.5.1.-, 2.5.1.39), no gene assigned.
- H+ + 3-Octaprenyl-4-hydroxybenzoate => CO2 + 2-Octaprenylphenol in the cytosol. 3-octaprenyl-4-hydroxybenzoate carboxy-lyase (EC 4.1.1.-), no gene assigned.
- S-Adenosyl-L-methionine + 2-Octaprenyl-6-hydroxyphenol => S-Adenosyl-homocysteine + H+ + 2-Octaprenyl-6-methoxyphenol in the cytosol. S-adenosyl-L-methionine:3-(all-trans-octaprenyl)benzene-1,2-diol 2-O-methyltransferase (EC 2.1.1.222), no gene assigned.

Genes: 1108963_._3_._peg_._1002, 1108963_._3_._peg_._1254, 1108963_._3_._peg_._1686, 1108963_._3_._peg_._1757, 1108963_._3_._peg_._941, 1108963_._3_._peg_._942